Limonene and pinene degradation in Gardnerella vaginalis
Subsystem of 2702.333 (emmamglass/Gardnerella_Pangenome), a genome-scale metabolic model of Gardnerella vaginalis. It holds 4 reactions and 1 gene.
The model file names no subsystems; reactions are grouped by the subsystem or pathway that their identifiers have in BiGG, VMH, KEGG or MetaCyc, so a group may be only a fragment of its pathway.
Identifiers like lmoi:VV02_08280 are KEGG genes, often of other species, which seem to stand in for this genome's matching genes.

- (4S,7R)-4-Isopropenyl-7-methyl-2-oxo-oxepanone + H2O → (3S)-6-Hydroxy-3-isopropenyl-heptanoate + H+ in the cytosol. 4-isopropenyl-7-methyloxepan-2-one lactonohydrolase (EC 3.1.1.83), encoded by lmoi:VV02_08280.
- (3S,6S)-6-Isopropenyl-3-methyl-2-oxo-oxepanone → (5S)-6-Hydroxy-5-isopropenyl-2-methylhexanoate in the cytosol. Monoterpene Epsilon-Lactone Hydrolase (EC 3.1.1.83), encoded by lmoi:VV02_08280.
- (4R,7R)-4-Isopropenyl-7-methyl-2-oxo-oxepanone → (3R)-6-Hydroxy-3-isopropenyl-heptanoate in the cytosol. Monoterpene Epsilon-Lactone Hydrolase (EC 3.1.1.83), encoded by lmoi:VV02_08280.
- (3S,6R)-6-Isopropenyl-3-methyl-2-oxo-oxepanone → (5R)-6-Hydroxy-5-isopropenyl-2-methylhexanoate in the cytosol. Isopropenylmethyloxepan-2-One Lactonohydrolase (EC 3.1.1.83), encoded by lmoi:VV02_08280.